AGORA2 Staphylococcus hominis SK119: Cell wall biosynthesis
Organism: Staphylococcus hominis SK119
77 reactions and 42 genes.

reaction | equation | compartment | EC | gene rule | PMID
ADDGAL: dTDP-4-amino-4,6-dideoxy-D-glucose ammonia-lyase(dTDP-3-oxo-4,6-dideoxy-D-glucose-forming) | dTDP-4-amino-4,6-dideoxy-D-galactose ⇌ dTDP-3-oxo-4,6-dideoxy-D-glucose + Ammonium | cytosol | - | STAHO0001_RS05490 or WP_002449024.1 | -
CDPEAS: R07384 | CMP + 2 H+ + Plasmenylethanolamine ⇌ 1-Alkenyl-2-acylglycerol + CDP-ethanolamine(1-) | cytosol | - | mraY or STAHO0001_RS04670 | -
CDPGLYCGPT: CDP-glycerol polyglycerophosphate glycerophosphotransferase | N-Acetyl-beta-D-mannosaminyl-1,4-N-acetyl-D- glucosaminyldiphosphoundecaprenol + 45 CDPglycerol ⇌ 45 CMP + 45 H+ + Prenol-45n teichoic acid | cytosol | - | unknown gene and STAHO0001_RS06035 | -
ALAPGPL: D-alanine-polyphosphoribitol ligase | 45 D-alanine + 45 ATP + Prenol-45n teichoic acid → 45 AMP + 45 H2O + 45 Diphosphate + Prenol-45n teichoic acid-alanine substituted | cytosol | - | STAHO0001_RS00845 and STAHO0001_RS00840 and (dltC or STAHO0001_RS00850) and STAHO0001_RS00855 | -
TECAAE: Teichoic acid D-alanine substituted export | Peptidoglycan polymer (n-1 subunits) + Prenol-45n teichoic acid-alanine substituted ⇌ glycerol teichoic acid (n=45), linked, D-ala substituted + Undecaprenyl phosphate | cytosol | - | (STAHO0001_RS10655 or STAHO0001_RS06025) and (STAHO0001_RS06030 or STAHO0001_RS10650) | -
ACGAMT: UDP-N-acetylglucosamine:undecaprenylphosphate N-acetylglucosamine -1-phosphate transferase | UDP-N-acetyl-alpha-D-glucosamine(2-) + Undecaprenyl phosphate → UMP + Undecaprenyl diphospho N-acetyl-glucosamine | cytosol | 2.7.8.33 | STAHO0001_RS00455 | -
TECA4S: Minor teichoic acid synthesis (n=30) | H2O + 30 UDP-N-acetyl-D-galactosamine(2-) + 30 UDPglucose ⇌ minor teichoic acid (acetylgalactosamine glucose phosphate, n=30) + 30 UDP + 30 UMP | cytosol | - | - | -
PAPPT2: phospho-N-acetylmuramoyl-pentapeptide-transferase (gamma-glutamate) | UDP-N-acetylmuramoyl-L-alanyl-gamma-D-glutamyl-L-lysyl-D-alanyl-D-alanine + Undecaprenyl phosphate → Undecaprenyl-diphospho-N-acetylmuramoyl-L-alanyl-gamma-D-glutamyl-L-lysyl-D-alanyl-D-alanine + UMP | cytosol | 2.7.8.13 | mraY or STAHO0001_RS04670 | -
UAGPT2: UDP-N-acetylglucosamine-N-acetylmuramyl-(pentapeptide)pyrophosphoryl-undecaprenol N-acetylglucosamine transferase | Undecaprenyl-diphospho-N-acetylmuramoyl-L-alanyl-gamma-D-glutamyl-L-lysyl-D-alanyl-D-alanine + UDP-N-acetyl-alpha-D-glucosamine(2-) → H+ + Undecaprenyl-diphospho-N-acetylmuramoyl-(N-acetylglucosamine)-L-alanyl-gamma-D-glutamyl-L-lysyl-D-alanyl-D-alanine + UDP | cytosol | 2.4.1.227 | WP_002449788.1 or STAHO0001_RS09225 | -
GLNSP2: glutamine synthetase (uaaGgla) | ATP + Ammonium + Undecaprenyl-diphospho-N-acetylmuramoyl-(N-acetylglucosamine)-L-alanyl-gamma-D-glutamyl-L-lysyl-D-alanyl-D-alanine → ADP + H+ + phosphate + Undecaprenyl-diphospho-N-acetylmuramoyl-(N-acetylglucosamine)-L-alanyl-D-isoglutaminyl-L-lysyl-D-alanyl-D-alanine | cytosol | 6.3.1.2 | STAHO0001_RS04025 | -
PAPPT3: phospho-N-acetylmuramoyl-pentapeptide-transferase (meso-2,6-diaminopimelate) | Undecaprenyl phosphate + UDP-N-acetylmuramoyl-L-alanyl-D-glutamyl-meso-2,6-diaminopimeloyl-D-alanyl-D-alanine → Undecaprenyl-diphospho-N-acetylmuramoyl-L-alanyl-D-glutamyl-meso-2,6-diaminopimeloyl-D-alanyl-D-alanine + UMP | cytosol | 2.7.8.13 | STAHO0001_RS04670 or mraY | -
UAGPT3: UDP-N-acetylglucosamine-N-acetylmuramyl-(pentapeptide)pyrophosphoryl-undecaprenol N-acetylglucosamine transferase | UDP-N-acetyl-alpha-D-glucosamine(2-) + Undecaprenyl-diphospho-N-acetylmuramoyl-L-alanyl-D-glutamyl-meso-2,6-diaminopimeloyl-D-alanyl-D-alanine → H+ + Undecaprenyl-diphospho-N-acetylmuramoyl-(N-acetylglucosamine)-L-ala-D-glu-meso-2,6-diaminopimeloyl-D-ala-D-ala + UDP | cytosol | 2.4.1.227 | STAHO0001_RS09225 or WP_002449788.1 | -
GLNSP3: glutamine synthetase (uaagmda) | ATP + Ammonium + Undecaprenyl-diphospho-N-acetylmuramoyl-(N-acetylglucosamine)-L-ala-D-glu-meso-2,6-diaminopimeloyl-D-ala-D-ala → ADP + H+ + phosphate + Undecaprenyl-diphospho-N-acetylmuramoyl-(N-acetylglucosamine)-L-alanyl-D-glutaminyl-meso-2,6-diaminopimeloyl-D-alanyl-D-alanine | cytosol | 6.3.1.2 | STAHO0001_RS04025 | -
PEPGLY: Peptidoglycan subunit synthesis | Peptidoglycan polymer (n-1 subunits) + H+ + Undecaprenyl-diphospho-N-acetylmuramoyl-(N-acetylglucosamine)-L-ala-D-glu-meso-2,6-diaminopimeloyl-D-ala-D-ala → Peptidoglycan polymer (n subunits) + CO2 + Undecaprenyl diphosphate | cytosol | - | STAHO0001_RS09345 or STAHO0001_RS01815 | -
UDCPDP: undecaprenyl-diphosphatase | H2O + Undecaprenyl diphosphate → H+ + phosphate + Undecaprenyl phosphate | cytosol | 3.6.1.27 | STAHO0001_RS08130 or WP_002449558.1 | -
TECAGE: Teichoic acid glucose substituted export | Peptidoglycan polymer (n-1 subunits) + Prenol-45n teichoic acid-glucose substituted ⇌ glycerol teichoic acid (n=45), linked, glucose substituted + Undecaprenyl phosphate | cytosol | - | (STAHO0001_RS06030 or STAHO0001_RS10650) and (STAHO0001_RS06025 or STAHO0001_RS10655) | -
TECAUE: Teichoic acid unsubstituted export | Peptidoglycan polymer (n-1 subunits) + Prenol-45n teichoic acid ⇌ glycerol teichoic acid (n=45), linked, unsubstituted + Undecaprenyl phosphate | cytosol | - | (STAHO0001_RS06030 or STAHO0001_RS10650) and (STAHO0001_RS10655 or STAHO0001_RS06025) | -
PGPGT: Polyglycerol-phosphate alpha-glucosyltransferase | Prenol-45n teichoic acid + 45 UDPglucose ⇌ 45 H+ + Prenol-45n teichoic acid-glucose substituted + 45 UDP | cytosol | - | STAHO0001_RS04715 | -
ETHAAL: Ethanolamine ammonia-lyase | Ethanolamine → Acetaldehyde + Ammonium | cytosol | 4.3.1.7 | WP_002450041.1 or STAHO0001_RS10830 | -
G1PACT: glucosamine-1-phosphate N-acetyltransferase | Acetyl-CoA + D-Glucosamine 1-phosphate → N-Acetyl-D-glucosamine 1-phosphate + CoA + H+ | cytosol | 2.3.1.157 | 629742.3.2054_5_4.peg | -
GLNSP1: glutamine synthetase (uaaAgld) | ATP + Ammonium + Undecaprenyl-diphospho-N-acetylmuramoyl-(N-acetylglucosamine)-L-alanyl-D-glutamyl-L-lysyl-D-alanyl-D-alanine → ADP + H+ + phosphate + Undecaprenyl-diphospho-N-acetylmuramoyl-(N-acetylglucosamine)-L-alanyl-D-glutaminyl-L-lysyl-D-alanyl-D-alanine | cytosol | 6.3.1.2 | STAHO0001_RS04025 | -
HDG3PACT: Hexadecanoyl(palmitoyl)-glycerol-3-phosphate O-acyltransferase | Glycerol 3-phosphate + fa6coa,Iso-C16:0 CoA Isohexadecanoyl-CoA ⇌ 1-hexadecanoyl-sn-glycerol 3-phosphate + CoA | cytosol | - | STAHO0001_RS04435 and STAHO0001_RS08950 | -
IHDUDPMG: isoheptadecanoyl-UDP-glucosyltransferase (monoglucosyl) | 1,2-Diisoheptadecanoyl-sn-glycerol + UDPglucose ⇌ H+ + Monoglucosyl-1,2 diisoheptadecanoylglycerol + UDP | cytosol | - | STAHO0001_RS01195 | -
IHDUDPG: isoheptadecanoyl-UDP-glucosyltransferase (diglucosyl) | Monoglucosyl-1,2 diisoheptadecanoylglycerol + UDPglucose ⇌ Diglucosyl-1,2 diisoheptadecanoylglycerol + H+ + UDP | cytosol | - | STAHO0001_RS01195 | -
TECA1SI17: isoheptadecanoyl-lipoteichoic acid synthesis (n=24), linked, unsubstituted | 24 CDPglycerol + Diglucosyl-1,2 diisoheptadecanoylglycerol ⇌ 24 CMP + 24 H+ + Isoheptadecanoyllipoteichoic acid (n=24), linked, unsubstituted | cytosol | 2.7.8.12 | - | -
TECA2SI17: Isoheptadecanoyl-lipoteichoic acid synthesis n=24 linked glucose substituted | Isoheptadecanoyllipoteichoic acid (n=24), linked, unsubstituted + 24 UDPglucose ⇌ 24 H+ + Isoheptadecanoyllipoteichoic acid (n=24), linked, glucose substituted + 24 UDP | cytosol | - | STAHO0001_RS04715 | -
TECA3SI17: Isoheptadecanoyl-lipoteichoic acid synthesis n=24 unlinked D-alanine substituted | 24 D-alanine + 24 ATP + Isoheptadecanoyllipoteichoic acid (n=24), linked, unsubstituted → 24 AMP + 24 H2O + Isoheptadecanoyllipoteichoic acid (n=24), linked, D-alanine substituted + 24 Diphosphate | cytosol | - | STAHO0001_RS00855 | -
TECA5SI17: isoheptadecanoyl-lipoteichoic acid synthesis (n=24), linked, N-acetylglucosamine substituted | Isoheptadecanoyllipoteichoic acid (n=24), linked, unsubstituted + 24 UDP-N-acetyl-alpha-D-glucosamine(2-) ⇌ 24 H+ + Isoheptadecanoyllipoteichoic acid (n=24), linked, N-acetyl-D-glucosamine + 24 UDP | cytosol | 2.7.8.- | STAHO0001_RS00455 | -
IPDUDPMG: isopentadecanoyl-UDP-glucosyltransferase (monoglucosyl) | 1,2-Diisopentadecanoyl-sn-glycerol + UDPglucose ⇌ H+ + Monoglucosyl-1,2 diisopentadecanoylglycerol + UDP | cytosol | - | STAHO0001_RS01195 | -
IPDUDPG: isopentadecanoyl-UDP-glucosyltransferase (diglucosyl) | Monoglucosyl-1,2 diisopentadecanoylglycerol + UDPglucose ⇌ Diglucosyl-1,2 diisopentadecanoylglycerol + H+ + UDP | cytosol | - | STAHO0001_RS01195 | -
ITDUDPMG: isotetradecanoyl-UDP-glucosyltransferase (monoglucosyl) | 1,2-Diisotetradecanoyl-sn-glycerol + UDPglucose ⇌ H+ + Monoglucosyl-1,2 diisotetradecanoylglycerol + UDP | cytosol | - | STAHO0001_RS01195 | -
ITDUDPG: isotetradecanoyl-UDP-glucosyltransferase (diglucosyl) | Monoglucosyl-1,2 diisotetradecanoylglycerol + UDPglucose ⇌ Diglucosyl-1,2 diisotetradecanoylglycerol + H+ + UDP | cytosol | - | STAHO0001_RS01195 | -
IXDUDPMG: isohexadecanoyl-UDP-glucosyltransferase (monoglucosyl) | 1,2-Diisohexadecanoyl-sn-glycerol + UDPglucose ⇌ H+ + Monoglucosyl-1,2 diisohexadecanoylglycerol + UDP | cytosol | - | STAHO0001_RS01195 | -
IXDUDPG: isohexadecanoyl-UDP-glucosyltransferase (diglucosyl) | Monoglucosyl-1,2 diisohexadecanoylglycerol + UDPglucose ⇌ Diglucosyl-1,2 diisohexadecanoylglycerol + H+ + UDP | cytosol | - | STAHO0001_RS01195 | -
MUDPMGT: Myristoyl-UDP-glucosyltransferase monoglucosyl | 1,2-Diacyl-sn-glycerol (ditetradecanoyl, n-C14:0) + UDPglucose ⇌ H+ + Monoglucosyl-1,2 dimyristoylglycerol + UDP | cytosol | - | STAHO0001_RS01195 | -
MUDPDGT: Myristoyl-UDP-glucosyltransferase diglucosyl | Monoglucosyl-1,2 dimyristoylglycerol + UDPglucose ⇌ Diglucosyl-1,2 dimyristoylglycerol + H+ + UDP | cytosol | - | STAHO0001_RS01195 | -
PGAMT: phosphoglucosamine mutase | D-Glucosamine 1-phosphate ⇌ D-Glucosamine 6-phosphate | cytosol | 5.4.2.10 | 629742.3.1423_3.peg or 629742.3.707_3.peg | -
PUDPMGT: Palmitoyl-UDP-glucosyltransferase monoglucosyl | 1,2-Diacyl-sn-glycerol (dihexadecanoyl, n-C16:0) + UDPglucose ⇌ H+ + Monoglucosyl-1,2 dipalmitoylglycerol + UDP | cytosol | - | STAHO0001_RS01195 | -
PUDPDGT: Palmitoyl-UDP-glucosyltransferase diglucosyl | Monoglucosyl-1,2 dipalmitoylglycerol + UDPglucose ⇌ Diglucosyl-1,2 dipalmitoylglycerol + H+ + UDP | cytosol | - | STAHO0001_RS01195 | -
SGAT: Stearoyl-glycerol-3-phosphate O-acyltransferase | Glycerol 3-phosphate + Stearoyl-CoA (n-C18:0CoA) → 1-octadecanoyl-sn-glycerol 3-phosphate + CoA | cytosol | - | STAHO0001_RS04435 and STAHO0001_RS08950 | -
SUDPMGT: Stearoyl-UDP-glucosyltransferase monoglucosyl | 1,2-Diacyl-sn-glycerol (dioctadecanoyl, n-C18:0) + UDPglucose → H+ + Monoglucosyl-1,2 distearoylglycerol + UDP | cytosol | - | STAHO0001_RS01195 | -
SUDPDGT: Stearoyl-UDP-glucosyltransferase diglucosyl | Monoglucosyl-1,2 distearoylglycerol + UDPglucose → Diglucosyl-1,2 distearoylglycerol + H+ + UDP | cytosol | - | STAHO0001_RS01195 | -
TECA1S180: stearoyl-lipoteichoic acid synthesis (n=24), linked, unsubstituted | 24 CDPglycerol + Diglucosyl-1,2 distearoylglycerol ⇌ 24 CMP + 24 H+ + Stearoyllipoteichoic acid (n=24), linked, unsubstituted | cytosol | 2.7.8.12 | - | -
TECA2S180: Stearoyl-lipoteichoic acsd synthesis n=24 linked glucose substituted | Stearoyllipoteichoic acid (n=24), linked, unsubstituted + 24 UDPglucose ⇌ 24 H+ + Stearoyllipoteichoic acid (n=24), linked, glucose substituted + 24 UDP | cytosol | - | STAHO0001_RS04715 | -
TECA3S180: Stearoyl-lipoteichoic acid synthesis n=24 unlinked D-alanine substituted | 24 D-alanine + 24 ATP + Stearoyllipoteichoic acid (n=24), linked, unsubstituted → 24 AMP + 24 H2O + 24 Diphosphate + Stearoyllipoteichoic acid (n=24), linked, D-alanine substituted | cytosol | - | STAHO0001_RS00855 | -
TECA5S180: stearoyl-lipoteichoic acid synthesis (n=24), linked, N-acetylglucosamine substituted | Stearoyllipoteichoic acid (n=24), linked, unsubstituted + 24 UDP-N-acetyl-alpha-D-glucosamine(2-) ⇌ 24 H+ + Stearoyllipoteichoic acid (n=24), linked, N-acetyl-D-glucosamine + 24 UDP | cytosol | 2.7.8.- | STAHO0001_RS00455 | -
TDG3PACT: Tetradecanoyl-CoA(myristoyl)-glycerol-3-phosphate O-acyltransferase | Glycerol 3-phosphate + Tetradecanoyl-CoA (n-C14:0CoA) ⇌ 1-tetradecanoyl-sn-glycerol 3-phosphate + CoA | cytosol | - | STAHO0001_RS08950 and STAHO0001_RS04435 | -
TECA1SAI17: anteisoheptadecanoyl-lipoteichoic acid synthesis (n=24), linked, unsubstituted | 24 CDPglycerol + Diglucosyl-1,2 dianteisoheptadecanoylglycerol ⇌ Anteisoheptadecanoyllipoteichoic acid (n=24), linked, unsubstituted + 24 CMP + 24 H+ | cytosol | 2.7.8.12 | - | -
TECA2SAI17: Anteisoheptadecanoyl-lipoteichoic acid synthesis n=24 linked glucose substituted | Anteisoheptadecanoyllipoteichoic acid (n=24), linked, unsubstituted + 24 UDPglucose ⇌ Anteisoheptadecanoyllipoteichoic acid (n=24), linked, glucose substituted + 24 H+ + 24 UDP | cytosol | - | STAHO0001_RS04715 | -
TECA3SAI17: Anteisoheptadecanoyl-lipoteichoic acid synthesis n=24 unlinked D-alanine substituted | Anteisoheptadecanoyllipoteichoic acid (n=24), linked, unsubstituted + 24 D-alanine + 24 ATP → Anteisoheptadecanoyllipoteichoic acid (n=24), linked, D-alanine substituted + 24 AMP + 24 H2O + 24 Diphosphate | cytosol | - | STAHO0001_RS00855 | -
TECA5SAI17: anteisoheptadecanoyl-lipoteichoic acid synthesis (n=24), linked, N-acetylglucosamine substituted | Anteisoheptadecanoyllipoteichoic acid (n=24), linked, unsubstituted + 24 UDP-N-acetyl-alpha-D-glucosamine(2-) ⇌ Anteisoheptadecanoyllipoteichoic acid (n=24), linked, N-acetyl-D-glucosamine + 24 H+ + 24 UDP | cytosol | 2.7.8.- | STAHO0001_RS00455 | -
TECA2S140: Myristoyl-lipoteichoic acid synthesis n=24 linked glucose substituted | Myristoyllipoteichoic acid (n=24), linked, unsubstituted + 24 UDPglucose ⇌ 24 H+ + Myristoyllipoteichoic acid (n=24), linked, glucose substituted + 24 UDP | cytosol | - | STAHO0001_RS04715 | -
TECA2S160: Palmitoyl-lipoteichoic acid synthesis n=24 linked glucose substituted | Palmitoyllipoteichoic acid (n=24), linked, unsubstituted + 24 UDPglucose ⇌ 24 H+ + Palmitoyllipoteichoic acid (n=24), linked, glucose substituted + 24 UDP | cytosol | - | STAHO0001_RS04715 | -
TECA2SAI15: Anteisopentadecanoyl-lipoteichoic acid synthesis n=24 linked glucose substituted | Anteisopentadecanoyllipoteichoic acid (n=24), linked, unsubstituted + 24 UDPglucose ⇌ Anteisopentadecanoyllipoteichoic acid (n=24), linked, glucose substituted + 24 H+ + 24 UDP | cytosol | - | STAHO0001_RS04715 | -
TECA2SI14: Isotetradecanoyl-lipoteichoic acid synthesis n=24 linked glucose substituted | Isotetradecanoyllipoteichoic acid (n=24), linked, unsubstituted + 24 UDPglucose ⇌ 24 H+ + Isotetradecanoyllipoteichoic acid (n=24), linked, glucose substituted + 24 UDP | cytosol | - | STAHO0001_RS04715 | -
TECA2SI15: Isopentadecanoyl-lipoteichoic acid synthesis n=24 linked glucose substituted | Isopentadecanoyllipoteichoic acid (n=24), linked, unsubstituted + 24 UDPglucose ⇌ 24 H+ + Isopentadecanoyllipoteichoic acid (n=24), linked, glucose substituted + 24 UDP | cytosol | - | STAHO0001_RS04715 | -
TECA2SI16: Isohexadecanoyl-lipoteichoic acid synthesis n=24 linked glucose substituted | Isohexadecanoyllipoteichoic acid (n=24), linked, unsubstituted + 24 UDPglucose ⇌ 24 H+ + Isohexadecanoyllipoteichoic acid (n=24), linked, glucose substituted + 24 UDP | cytosol | - | STAHO0001_RS04715 | -
TECA3S140: Myristoyl-lipoteichoic acid synthesis n=24 unlinked D-alanine substituted | 24 D-alanine + 24 ATP + Myristoyllipoteichoic acid (n=24), linked, unsubstituted → 24 AMP + 24 H2O + Myristoyllipoteichoic acid (n=24), linked, D-alanine substituted + 24 Diphosphate | cytosol | - | STAHO0001_RS00855 | -
TECA3S160: Palmitoyl-lipoteichoic acid synthesis n=24 unlinked D-alanine substituted | 24 D-alanine + 24 ATP + Palmitoyllipoteichoic acid (n=24), linked, unsubstituted → 24 AMP + 24 H2O + Palmitoyllipoteichoic acid (n=24), linked, D-alanine substituted + 24 Diphosphate | cytosol | - | STAHO0001_RS00855 | -
TECA3SAI15: Anteisopentadecanoyl-lipoteichoic acid synthesis n=24 unlinked D-alanine substituted | Anteisopentadecanoyllipoteichoic acid (n=24), linked, unsubstituted + 24 D-alanine + 24 ATP → Anteisopentadecanoyllipoteichoic acid (n=24), linked, D-alanine substituted + 24 AMP + 24 H2O + 24 Diphosphate | cytosol | - | STAHO0001_RS00855 | -
TECA3SI14: Isotetradecanoyl-lipoteichoic acid synthesis n=24 unlinked D-alanine substituted | 24 D-alanine + 24 ATP + Isotetradecanoyllipoteichoic acid (n=24), linked, unsubstituted → 24 AMP + 24 H2O + Isotetradecanoyllipoteichoic acid (n=24), linked, D-alanine substituted + 24 Diphosphate | cytosol | - | STAHO0001_RS00855 | -
TECA3SI15: Isopentadecanoyl-lipoteichoic acid synthesis n=24 unlinked D-alanine substituted | 24 D-alanine + 24 ATP + Isopentadecanoyllipoteichoic acid (n=24), linked, unsubstituted → 24 AMP + 24 H2O + Isopentadecanoyllipoteichoic acid (n=24), linked, D-alanine substituted + 24 Diphosphate | cytosol | - | STAHO0001_RS00855 | -
TECA3SI16: Isohexadecanoyl-lipoteichoic acid synthesis n=24 unlinked D-alanine substituted | 24 D-alanine + 24 ATP + Isohexadecanoyllipoteichoic acid (n=24), linked, unsubstituted → 24 AMP + 24 H2O + Isohexadecanoyllipoteichoic acid (n=24), linked, D-alanine substituted + 24 Diphosphate | cytosol | - | STAHO0001_RS00855 | -
TECA5S140: myristoyl-lipoteichoic acid synthesis (n=24), linked, N-acetylglucosamine substituted | Myristoyllipoteichoic acid (n=24), linked, unsubstituted + 24 UDP-N-acetyl-alpha-D-glucosamine(2-) ⇌ 24 H+ + Myristoyllipoteichoic acid (n=24), linked, N-acetyl-D-glucosamine + 24 UDP | cytosol | 2.7.8.- | STAHO0001_RS00455 | -
TECA5S160: palmitoyl-lipoteichoic acid synthesis (n=24), linked, N-acetylglucosamine substituted | Palmitoyllipoteichoic acid (n=24), linked, unsubstituted + 24 UDP-N-acetyl-alpha-D-glucosamine(2-) ⇌ 24 H+ + Palmitoyllipoteichoic acid (n=24), linked, N-acetyl-D-glucosamine + 24 UDP | cytosol | 2.7.8.- | STAHO0001_RS00455 | -
TECA5SAI15: anteisopentadecanoyl-lipoteichoic acid synthesis (n=24), linked, N-acetylglucosamine substituted | Anteisopentadecanoyllipoteichoic acid (n=24), linked, unsubstituted + 24 UDP-N-acetyl-alpha-D-glucosamine(2-) ⇌ Anteisopentadecanoyllipoteichoic acid (n=24), linked, N-acetyl-D-glucosamine + 24 H+ + 24 UDP | cytosol | 2.7.8.- | STAHO0001_RS00455 | -
TECA5SI14: isotetradecanoyl-lipoteichoic acid synthesis (n=24), linked, N-acetylglucosamine substituted | Isotetradecanoyllipoteichoic acid (n=24), linked, unsubstituted + 24 UDP-N-acetyl-alpha-D-glucosamine(2-) ⇌ 24 H+ + Isotetradecanoyllipoteichoic acid (n=24), linked, N-acetyl-D-glucosamine + 24 UDP | cytosol | 2.7.8.- | STAHO0001_RS00455 | -
TECA5SI15: isopentadecanoyl-lipoteichoic acid synthesis (n=24), linked, N-acetylglucosamine substituted | Isopentadecanoyllipoteichoic acid (n=24), linked, unsubstituted + 24 UDP-N-acetyl-alpha-D-glucosamine(2-) ⇌ 24 H+ + Isopentadecanoyllipoteichoic acid (n=24), linked, N-acetyl-D-glucosamine + 24 UDP | cytosol | 2.7.8.- | STAHO0001_RS00455 | -
TECA5SI16: isohexadecanoyl-lipoteichoic acid synthesis (n=24), linked, N-acetylglucosamine substituted | Isohexadecanoyllipoteichoic acid (n=24), linked, unsubstituted + 24 UDP-N-acetyl-alpha-D-glucosamine(2-) ⇌ 24 H+ + Isohexadecanoyllipoteichoic acid (n=24), linked, N-acetyl-D-glucosamine + 24 UDP | cytosol | 2.7.8.- | STAHO0001_RS00455 | -
UAPGR: UDP-N-acetylenolpyruvoylglucosamine reductase | H+ + NADPH + UDP-N-acetyl-3-O-(1-carboxyvinyl)-D-glucosamine → NADP+ + UDP-N-acetylmuramate | cytosol | 1.1.1.158 | STAHO0001_RS05815 or WP_002449097.1 | -
UAMAS: UDP-N-acetylmuramoyl-L-alanine synthetase | L-alanine + ATP + UDP-N-acetylmuramate → ADP + H+ + phosphate + UDP-N-acetylmuramoyl-L-alanine | cytosol | 6.3.2.8 | WP_002450029.1 or STAHO0001_RS08855 | -
UAMAGS: UDP-N-acetylmuramoyl-L-alanyl-D-glutamate synthetase | ATP + D-Glutamate + UDP-N-acetylmuramoyl-L-alanine → ADP + H+ + phosphate + UDP-N-acetylmuramoyl-L-alanyl-D-glutamate | cytosol | 6.3.2.9 | STAHO0001_RS04665 or murD | -
AMAGLL: UDP-N-acetylmuramoyl-L-alanyl-D-glutamate:L-lysine ligase | ATP + L-lysine + UDP-N-acetylmuramoyl-L-alanyl-D-glutamate ⇌ ADP + H+ + phosphate + UDP-N-acetylmuramoyl-L-alanyl-alpha-D-glutamyl-L-lysine | cytosol | - | EGX58_RS10240 or STAHO0001_RS09780 | -
UAAGDS: UDP-N-acetylmuramoyl-L-alanyl-D-glutamyl-meso-2,6-diaminopimelate synthetase | meso-2,6-Diaminoheptanedioate + ATP + UDP-N-acetylmuramoyl-L-alanyl-D-glutamate → ADP + H+ + phosphate + UDP-N-acetylmuramoyl-L-alanyl-D-gamma-glutamyl-meso-2,6-diaminopimelate | cytosol | 6.3.2.13 | - | -
UGMDDS: UDP-N-acetylmuramoyl-L-alanyl-D-glutamyl-meso-2,6-diaminopimeloyl-D-alanyl-D-alanine synthetase | D-Alanyl-D-alanine + ATP + UDP-N-acetylmuramoyl-L-alanyl-D-gamma-glutamyl-meso-2,6-diaminopimelate → ADP + H+ + phosphate + UDP-N-acetylmuramoyl-L-alanyl-D-glutamyl-meso-2,6-diaminopimeloyl-D-alanyl-D-alanine | cytosol | 6.3.2.15 | WP_002448671.1 | -
UDCPDPS: Undecaprenyl diphosphate synthase | Farnesyl diphosphate + 8 Isopentenyl diphosphate → 8 Diphosphate + Undecaprenyl diphosphate | cytosol | 2.5.1.31 | STAHO0001_RS04280 | -
URFGTT | 2-Octaprenyl-6-methoxy-1,4-benzoquinone + S-Adenosyl-L-methionine → 2-Octaprenyl-3-methyl-6-methoxy-1,4-benzoquinone + S-Adenosyl-L-homocysteine + H+ | cytosol | 2.1.1.- | 629742.3.1888_13.peg | -

Genes: STAHO0001_RS00455, STAHO0001_RS05490, WP_002449024.1, STAHO0001_RS00845, STAHO0001_RS00840, dltC, STAHO0001_RS00850, STAHO0001_RS00855, EGX58_RS10240, STAHO0001_RS09780, mraY, STAHO0001_RS04670, STAHO0001_RS06035, WP_002450041.1, STAHO0001_RS10830, 629742.3.2054_5_4.peg, STAHO0001_RS04025, STAHO0001_RS04435, STAHO0001_RS08950, STAHO0001_RS01195, STAHO0001_RS09345, STAHO0001_RS01815, 629742.3.1423_3.peg, 629742.3.707_3.peg, STAHO0001_RS04715, STAHO0001_RS10655, STAHO0001_RS06025, STAHO0001_RS06030, STAHO0001_RS10650, WP_002449788.1, STAHO0001_RS09225, STAHO0001_RS04665, murD, WP_002450029.1, STAHO0001_RS08855, STAHO0001_RS05815, WP_002449097.1, STAHO0001_RS08130, WP_002449558.1, STAHO0001_RS04280, WP_002448671.1, 629742.3.1888_13.peg